De Novo Triacylglycerol Biosynthesis TG(a-25:0/i-15:0/i-12:0) (SMP0039362, PW040266)

Organism: Homo sapiens
Category: Metabolic

Description:
A triglyceride (TG, triacylglycerol, TAG, or triacylglyceride) is an ester derived from glycerol and three fatty acids. Triglycerides are the main constituents of body fat in humans and other animals, as well as vegetable fat. They are also present in the blood to enable the bidirectional transference of adipose fat and blood glucose from the liver, and are a major component of human skin oils. (Wikipedia) De novo biosynthesis of triglycerides is also known as the phosphatidic acid pathway, and it is mainly associated with the liver and adipose tissue. All membrane-localized enzymes are coloured dark green in the image. First, dihydroxyacetone phosphate (or glycerone phosphate) from glycolysis is used by the cytosolic enzyme glycerol-3-phosphate dehydrogenase [NAD(+)] to synthesize sn-glycerol 3-phosphate. Second, the mitochondrial outer membrane enzyme glycerol-3-phosphate acyltransferase esterifies an acyl-group to the sn-1 position of sn-glycerol 3-phosphate to form 1-acyl-sn-glycerol 3-phosphate (lysophosphatidic acid or LPA). The next three steps are localized to the endoplasmic reticulum membrane. The enzyme 1-acyl-sn-glycerol-3-phosphate acyltransferase converts LPA into phosphatidic acid (1,2-diacyl-sn-glycerol 3-phosphate) by esterifying an acyl-group to the sn-2 position of the glycerol backbone. Next, magnesium-dependent phosphatidate phosphatase catalyzes the conversion of phosphatidic acid into diacylglycerol. Last, the enzyme diacylglycerol O-acyltransferase synthesizes triacylglycerol from diacylglycerol and a fatty acyl-CoA.

Proteins:
Glycerol-3-phosphate acyltransferase 1, mitochondrial (GPAM, Q9HCL2); Glycerol-3-phosphate dehydrogenase [NAD(+)], cytoplasmic (GPD1, P21695); 1-acyl-sn-glycerol-3-phosphate acyltransferase alpha (AGPAT1, Q99943); Diacylglycerol O-acyltransferase 1 (DGAT1, O75907); Phosphatidate phosphatase LPIN1 (LPIN1, Q14693)

Metabolites:
Anteisopentacosanoyl-CoA; Coenzyme A; DG(a-25:0/i-15:0/0:0); Dihydroxyacetone phosphate; Glycerol 3-phosphate; Hydrogen Ion; Isododecanoyl-CoA; Isopentadecanoyl-CoA; LPA(a-25:0/0:0); NAD; NADH; PA(a-25:0/i-15:0); Phosphate; TG(a-25:0/i-15:0/i-12:0); Water

Reactions:
1. NADH + Dihydroxyacetone phosphate + Hydrogen Ion => NAD + Glycerol 3-phosphate; catalyst: Glycerol-3-phosphate dehydrogenase [NAD(+)], cytoplasmic (GPD1)
2. Anteisopentacosanoyl-CoA + Glycerol 3-phosphate => Coenzyme A + LPA(a-25:0/0:0); catalyst: Glycerol-3-phosphate acyltransferase 1, mitochondrial (GPAM)
3. LPA(a-25:0/0:0) + Isopentadecanoyl-CoA => Coenzyme A + PA(a-25:0/i-15:0); catalyst: 1-acyl-sn-glycerol-3-phosphate acyltransferase alpha (AGPAT1)
4. Water + PA(a-25:0/i-15:0) => DG(a-25:0/i-15:0/0:0) + Phosphate; catalyst: Phosphatidate phosphatase LPIN1 (LPIN1)
5. Isododecanoyl-CoA + DG(a-25:0/i-15:0/0:0) => Coenzyme A + TG(a-25:0/i-15:0/i-12:0); catalyst: Diacylglycerol O-acyltransferase 1 (DGAT1)

Linked pathways:
Glycolysis via Dihydroxyacetone phosphate

References:
PMID 18238778, PMID 21873652, PMID 16214399, PMID 8944226, PMID 24549054, PMID 7772607, PMID 14702039, PMID 17974005